# Cardiolipin Biosynthesis CL(12:0/i-18:0/i-20:0/25:0) (SMP0194669)

Organism: Homo sapiens
Category: Metabolite Pathway / Metabolic

## Description
Cardiolipin (CL) is an important component of the inner mitochondrial membrane where it constitutes about 20% of the total lipid composition. It is essential for the optimal function of numerous enzymes that are involved in mitochondrial energy metabolism (Wikipedia). Cardiolipin biosynthesis occurs mainly in the mitochondria, but there also exists an alternative synthesis route for CDP-diacylglycerol that takes place in the endoplasmic reticulum. This second route may supplement this pathway. All membrane-localized enzymes are coloured dark green in the image. First, dihydroxyacetone phosphate (or glycerone phosphate) from glycolysis is used by the cytosolic enzyme glycerol-3-phosphate dehydrogenase [NAD(+)] to synthesize sn-glycerol 3-phosphate. Second, the mitochondrial outer membrane enzyme glycerol-3-phosphate acyltransferase esterifies an acyl-group to the sn-1 position of sn-glycerol 3-phosphate to form 1-acyl-sn-glycerol 3-phosphate (lysophosphatidic acid or LPA). Third, the enzyme 1-acyl-sn-glycerol-3-phosphate acyltransferase converts LPA into phosphatidic acid (PA or 1,2-diacyl-sn-glycerol 3-phosphate) by esterifying an acyl-group to the sn-2 position of the glycerol backbone. PA is then transferred to the inner mitochondrial membrane to continue cardiolipin synthesis. Fourth, magnesium-dependent phosphatidate cytidylyltransferase catalyzes the conversion of PA into CDP-diacylglycerol. Fifth, CDP-diacylglycerol--glycerol-3-phosphate 3-phosphatidyltransferase synthesizes phosphatidylglycerophosphate (PGP). Sixth, phosphatidylglycerophosphatase and protein-tyrosine phosphatase dephosphorylates PGP to form phosphatidylglycerol (PG). Last, cardiolipin synthase catalyzes the synthesis of cardiolipin by transferring a phosphatidyl group from a second CDP-diacylglycerol to PG. It requires a divalent metal cation cofactor.

## References
PMID 16678169, PMID 21173190, PMID 22409430, PMID 16460752, PMID 24549054, PMID 7772607, PMID 14702039, PMID 17974005